One subsystem of SRR9206215.asm1 (Gibbons-Lab/2021_microbiome_course_data), a genome-scale metabolic model of an organism or community that the file does not name: 6 reactions and 6 genes.
The model file names no subsystems; reactions are grouped by the subsystem or pathway that their identifiers have in BiGG, VMH, KEGG or MetaCyc, so a group may be only a fragment of its pathway.

reaction | equation | compartment | EC | gene rule | PMID
Se-Adenosylselenohomocysteine hydrolase | H2O + Se-Adenosylselenohomocysteine → Adenosine + Selenohomocysteine | cytosol | 3.3.1.1 | k141_76_38 | -
Se-Adenosylselenohomocysteine hydrolase | H2O + Se-Adenosylselenohomocysteine ⇌ Adenosine + Selenohomocysteine | cytosol | 3.3.1.1 | k141_76_38 | -
Selenate adenylyltransferase | ATP + H+ + Selenate → Adenylylselenate + Diphosphate | cytosol | 2.7.7.4 | k141_54_90 or (k141_54_91 and k141_54_92) | -
Adenylyl-selenate kinase | Adenylylselenate + ATP → 3'-Phosphoadenylylselenate + ADP + H+ | cytosol | 2.7.1.25 | k141_54_90 or (k141_54_91 and k141_54_92) | -
O3-Acetyl-L-serine acetate-lyase (adding hydrogen sulfide), cytosol | O-Acetyl-L-serine + Selenide → Acetate + Selenocysteine | cytosol | 2.5.1.47 | k141_88_153 | -
Selenocysteine lyase (nadph) | NADPH + Selenocysteine → L-Alanine + NADP+ + Selenide | cytosol | - | k141_88_438 | -

Subsystem: Selenoamino acid metabolism